Valine, leucine, and isoleucine metabolism in an organism or community that the file does not name
Subsystem of carve_gram_Btheta (inestm28/BioinformaticsDissertation2022), a genome-scale metabolic model of an organism or community that the file does not name. It holds 16 reactions and 11 genes.
The model file names no subsystems; reactions are grouped by the subsystem or pathway that their identifiers have in BiGG, VMH, KEGG or MetaCyc, so a group may be only a fragment of its pathway.

1. 2-aceto-2-hydroxybutanoate synthase (ACHBS), EC 2.2.1.6
   2-Oxobutanoate + H+ + Pyruvate → (S)-2-Aceto-2-hydroxybutanoate + CO2  (cytosol)
   Genes: WP_008761034.1 or WP_008761035.1 or WP_008763158.1 or (WP_008761034.1 and WP_008761035.1) or (WP_008761034.1 and WP_008763158.1)

2. Ketol-acid reductoisomerase (2-Acetolactate) (KARA2), EC 1.1.1.86
   (S)-2-Aceto-2-hydroxybutanoate + H+ + NADPH ⇌ (R)-2,3-Dihydroxy-3-methylpentanoate + NADP+  (cytosol)

3. Dihydroxy-acid dehydratase (2,3-dihydroxy-3-methylpentanoate) (DHAD2), EC 4.2.1.9
   (R)-2,3-Dihydroxy-3-methylpentanoate → (S)-3-Methyl-2-oxopentanoate + H2O  (cytosol)
   Genes: WP_008761033.1

4. Isoleucine transaminase (ILETA), EC 2.6.1.42
   2-Oxoglutarate + L-Isoleucine ⇌ (S)-3-Methyl-2-oxopentanoate + L-Glutamate  (cytosol)
   Genes: WP_004305537.1

5. Leucine transaminase (LEUTA), EC 2.6.1.42, 2.6.1.6, 2.6.1.67
   2-Oxoglutarate + L-Leucine ⇌ 4-Methyl-2-oxopentanoate + L-Glutamate  (cytosol)
   Genes: WP_004305537.1

6. Valine transaminase (VALTA), EC 2.6.1.42, 2.6.1.6
   2-Oxoglutarate + L-Valine ⇌ 3-Methyl-2-oxobutanoate + L-Glutamate  (cytosol)
   Genes: WP_004305537.1

7. 2-isopropylmalate synthase (IPPS), EC 2.3.3.13
   3-Methyl-2-oxobutanoate + Acetyl-CoA + H2O → 3-Carboxy-3-hydroxy-4-methylpentanoate + CoA + H+  (cytosol)
   Genes: WP_008763196.1 or WP_008763199.1

8. 2-isopropylmalate hydratase (IPPMIb), EC 4.2.1.33
   2-Isopropylmaleate + H2O ⇌ 3-Carboxy-3-hydroxy-4-methylpentanoate  (cytosol)
   Genes: WP_008763197.1 or WP_008763198.1 or (WP_008763197.1 and WP_008763198.1)

9. Acetolactate synthase (ACLS), EC 2.2.1.6
   H+ + 2 Pyruvate → (S)-2-Acetolactate + CO2  (cytosol)
   Genes: WP_008761034.1 or WP_008761035.1 or WP_008763158.1 or (WP_008761034.1 and WP_008761035.1) or (WP_008761034.1 and WP_008763158.1)

10. Ketol-acid reductoisomerase (2,3-dihydroxy-3-methylbutanoate) (KARA1), EC 1.1.1.383, 1.1.1.86
   (R)-2,3-Dihydroxy-3-methylbutanoate + NADP+ ⇌ (S)-2-Acetolactate + H+ + NADPH  (cytosol)

11. Dihydroxy-acid dehydratase (2,3-dihydroxy-3-methylbutanoate) (DHAD1), EC 4.2.1.9
   (R)-2,3-Dihydroxy-3-methylbutanoate → 3-Methyl-2-oxobutanoate + H2O  (cytosol)
   Genes: WP_008761033.1

12. 3-isopropylmalate dehydrogenase (IPMD), EC 1.1.1.85
   3-Carboxy-2-hydroxy-4-methylpentanoate + NAD+ → 3-Carboxy-4-methyl-2-oxopentanoate + H+ + NADH  (cytosol)
   Genes: WP_008767701.1

13. 2-Oxo-4-methyl-3-carboxypentanoate decarboxylation (OMCDC), EC 1.1.1.85
   3-Carboxy-4-methyl-2-oxopentanoate + H+ → 4-Methyl-2-oxopentanoate + CO2  (cytosol)
   Genes: WP_008767701.1 (can also be spontaneous)

14. 3-isopropylmalate dehydratase (IPPMIa), EC 4.2.1.33
   3-Carboxy-2-hydroxy-4-methylpentanoate ⇌ 2-Isopropylmaleate + H2O  (cytosol)
   Genes: WP_008763197.1 or WP_008763198.1 or (WP_008763197.1 and WP_008763198.1)

15. MB2CFO
   FAD + 2-methylbutanoyl-CoA → Trans-2-Methylbut-2-enoyl-CoA + FADH2 + 4 H+  (cytosol)
   Genes: WP_008763249.1

16. Isoleucine biosynthesi step i (ilvg)
   2-Oxobutanoate + Hydroxy ethyl Thiamin diphosphate → (S)-2-Aceto-2-hydroxybutanoate + Thiamine diphosphate  (cytosol)
   Genes: WP_008761034.1

Genes: WP_008761034.1, WP_008761035.1, WP_008763158.1, WP_008761033.1, WP_004305537.1, WP_008767701.1, WP_008763197.1, WP_008763198.1, WP_008763196.1, WP_008763199.1, WP_008763249.1